Aminobenzoate degradation in Corynebacterium pseudotuberculosis 316
Subsystem of Path2Models BMID000000141585, a genome-scale metabolic model of Corynebacterium pseudotuberculosis 316. It holds 2 reactions and 2 genes.
The model assigns no subsystems; reactions are grouped by the KEGG pathway of their KEGG reaction, so a group may be only a fragment of its pathway. Arrows are two-way because the pipeline did not curate directions.

1. (S)-3-Hydroxybutanoyl-CoA hydro-lyase (MNXR1863_i), EC 4.2.1.-, 4.2.1.116, 4.2.1.17, 4.2.1.55
   H2O + crotonoyl-CoA(4-) <=> (S)-3-hydroxybutanoyl-CoA(4-)  (intracellular)
   Genes: Cp316_0632
   KEGG R03026

2. Benzoyl phosphate phosphohydrolase (MNXR59251_i), EC 3.6.1.7
   H2O + Benzoyl phosphate <=> 2 H(+) + benzoate + phosphate  (intracellular)
   Genes: Cp316_1386
   KEGG R01421